# RNA degradation - Escherichia coli NA114 (UPEC)
KEGG pathway ena03018
Organism: Escherichia coli NA114 (UPEC) (Prokaryotes > Bacteria > Enterobacteria > Escherichia)
The steps and any description are KEGG's general ones. This genome's genes are matched to them by orthology.
Class: Genetic Information Processing > Folding, sorting and degradation

The correct processing, quality control and turnover of cellular RNA molecules are critical to many aspects in the expression of genetic information. In eukaryotes, two major pathways of mRNA decay exist and both pathways are initiated by poly(A) shortening of the mRNA. In the 5' to 3' pathway, this is followed by decapping which then permits the 5' to 3' exonucleolytic degradation of transcripts. In the 3' to 5' pathway, the exosome, a large multisubunit complex, plays a key role. The exosome exists in archaeal cells, too. In bacteria, endoribonuclease E, a key enzyme involved in RNA decay and processing, organizes a protein complex called degradosome. RNase E or R interacts with the phosphate-dependent exoribonuclease polynucleotide phosphorylase, DEAD-box helicases, and additional factors in the RNA-degrading complex.

[Genes]
ygdP (ECNA114_2888): Dinucleoside polyphosphate hydrolase [K08311; EC 3.6.1.-]
rne (ECNA114_1141): Ribonuclease E [K08300; EC 3.1.26.12]
rhlB (ECNA114_3918): ATP-dependent RNA helicase RhlB [K03732; EC 5.6.2.7]
eno (ECNA114_2816): Enolase [K01689; EC 4.2.1.11]
pnp (ECNA114_3245): Polynucleotide phosphorylase [K00962; EC 2.7.7.8]
rhlE (ECNA114_0729): ATP-dependent RNA helicase [K11927; EC 5.6.2.7]
rnr (ECNA114_4395): 3'-to-5' exoribonuclease RNase R [K12573; EC 3.1.13.1]
deaD (ECNA114_3243): ATP-dependentRNA helicase [K05592; EC 5.6.2.7]
ECNA114_3546: ATP-dependent DNA helicase, RecQ family [K03654; EC 5.6.2.4]
recQ (ECNA114_4113): ATP-dependent DNA helicase [K03654; EC 5.6.2.4]
rho (ECNA114_3920): Transcription termination factor [K03628]
pfkA (ECNA114_4055): 6-phosphofructokinase [K00850; EC 2.7.1.11]
dnaK (ECNA114_4657): Chaperone protein DnaK [K04043]
groEL (ECNA114_4361): Heat shock protein 60 family chaperone GroEL [K04077; EC 5.6.1.7]
hfq (ECNA114_4388): RNA-binding protein Hfq [K03666]
ppk (ECNA114_2575): Polyphosphate kinase [K00937; EC 2.7.4.1]
pcnB (ECNA114_0132): Poly(A) polymerase [K00970; EC 2.7.7.19]
